Propanoate metabolism - Burkholderia sp. CCGE1001
KEGG pathway bug00640
Organism: Burkholderia sp. CCGE1001 (Prokaryotes > Bacteria > Betaproteobacteria > Burkholderia)
Projected from a reference pathway through KEGG orthologs, so not all of it need apply to this organism.
Class: Metabolism > Carbohydrate metabolism

## Methylcitrate cycle (module M00982, complete in this genome)
1) Oxaloacetate + Propanoyl-CoA <=> 2-Methylcitrate. 2-Methylcitrate + CoA <=> Propanoyl-CoA + Oxaloacetate + H2O (R00931, EC 2.3.3.5). Catalysed by 2-methylcitrate synthase: BC1001_4883, BC1001_5155.
2) 2-Methylcitrate => 2-Methyl-trans-aconitate. 2-Methylcitrate <=> 2-Methyl-trans-aconitate + H2O (R11263, EC 4.2.1.117). Catalysed by 2-methylcitrate dehydratase (2-methyl-trans-aconitate forming): BC1001_5156.
3) 2-Methyl-trans-aconitate <=> (Z)-But-2-ene-1,2,3-tricarboxylate (R11264, EC 5.3.3.-). Catalysed by 2-methylaconitate isomerase: BC1001_5157.
* Alternative to steps 2-3: 2-Methylcitrate => (Z)-But-2-ene-1,2,3-tricarboxylate. 2-Methylcitrate <=> (Z)-But-2-ene-1,2,3-tricarboxylate + H2O (R04424, EC 4.2.1.79). Catalysed by 2-methylcitrate dehydratase: BC1001_4881.
4) (Z)-But-2-ene-1,2,3-tricarboxylate <=> (2S,3R)-3-Hydroxybutane-1,2,3-tricarboxylate. (2S,3R)-3-Hydroxybutane-1,2,3-tricarboxylate <=> (Z)-But-2-ene-1,2,3-tricarboxylate + H2O (R04425, EC 4.2.1.99). Catalysed by aconitate hydratase A / 2-methylisocitrate dehydratase: BC1001_4880.
5) (2S,3R)-3-Hydroxybutane-1,2,3-tricarboxylate <=> Succinate. (2S,3R)-3-Hydroxybutane-1,2,3-tricarboxylate <=> Pyruvate + Succinate (R00409, EC 4.1.3.30). Catalysed by isocitrate/methylisocitrate lyase: BC1001_2195.
6) Succinate => Fumarate. Quinone + Succinate <=> Hydroquinone + Fumarate (R02164, EC 1.3.5.1). Catalysed by succinate dehydrogenase flavoprotein subunit: BC1001_4889, BC1001_4976; succinate dehydrogenase iron-sulfur subunit: BC1001_4890, BC1001_4975; succinate dehydrogenase cytochrome b subunit: BC1001_4887, BC1001_4978; succinate dehydrogenase membrane anchor subunit: BC1001_4888, BC1001_4977.
7) Fumarate => (S)-Malate. (S)-Malate <=> Fumarate + H2O (R01082, EC 4.2.1.2). Catalysed by fumarate hydratase, class I: BC1001_1155; fumarate hydratase, class II: BC1001_2583.
8) (S)-Malate => Oxaloacetate. (S)-Malate + NAD+ <=> Oxaloacetate + NADH + H+ (R00342, EC 1.1.1.37). Catalysed by malate dehydrogenase: BC1001_4885.

## Further reactions
* Propanoyl-CoA <=> Propenoyl-CoA. Electron-transferring flavoprotein + Propanoyl-CoA <=> Reduced electron-transferring flavoprotein + Propenoyl-CoA (R04432, EC 1.3.8.1). Catalysed by butyryl-CoA dehydrogenase: BC1001_0189.
* Propenoyl-CoA <=> 3-Hydroxypropionyl-CoA. 3-Hydroxypropionyl-CoA <=> Propenoyl-CoA + H2O (R03045, EC 4.2.1.17). Catalysed by enoyl-CoA hydratase: BC1001_3124.
* 3-Oxopropanoate => Acetyl-CoA. 3-Oxopropanoate + CoA + NAD+ <=> Acetyl-CoA + CO2 + NADH + H+ (R00705, EC 1.2.1.18, 1.2.1.27). Catalysed by malonate-semialdehyde dehydrogenase (acetylating) / methylmalonate-semialdehyde dehydrogenase: BC1001_3543, BC1001_3823, BC1001_5340.
* 3-Oxopropanoate => Acetyl-CoA. 3-Oxopropanoate + CoA + NADP+ <=> Acetyl-CoA + CO2 + NADPH + H+ (R00706, EC 1.2.1.18). Catalysed by malonate-semialdehyde dehydrogenase (acetylating) / methylmalonate-semialdehyde dehydrogenase: BC1001_3543, BC1001_3823, BC1001_5340.
* Propanoyl-CoA <=> Propionyladenylate. Propionyladenylate + CoA <=> AMP + Propanoyl-CoA (R00926, EC 6.2.1.1, 6.2.1.17). Catalysed by acetyl-CoA synthetase: BC1001_1157, BC1001_3824; propionyl-CoA synthetase: BC1001_2443.
* Propionyladenylate <=> Propanoate. ATP + Propanoate <=> Diphosphate + Propionyladenylate (R01354, EC 6.2.1.1, 6.2.1.17). Catalysed by acetyl-CoA synthetase: BC1001_1157, BC1001_3824; propionyl-CoA synthetase: BC1001_2443.
* Propanoyl phosphate <=> Propanoyl-CoA. Propanoyl-CoA + Orthophosphate <=> Propanoyl phosphate + CoA (R00921, EC 2.3.1.8). Catalysed by phosphate acetyltransferase: BC1001_5853.
* Enzyme N6-(dihydrolipoyl)lysine => Enzyme N6-(lipoyl)lysine. Enzyme N6-(dihydrolipoyl)lysine + NAD+ <=> Enzyme N6-(lipoyl)lysine + NADH + H+ (R07618, EC 1.8.1.4). Catalysed by dihydrolipoyl dehydrogenase: BC1001_1392, BC1001_2302.
* Propanoate <=> Propanoyl phosphate. ATP + Propanoate <=> ADP + Propanoyl phosphate (R01353, EC 2.7.2.1). Catalysed by acetate kinase: BC1001_3625.
* 3-Oxopropanoate <=> beta-Alanine. L-Alanine + 3-Oxopropanoate <=> Pyruvate + beta-Alanine (R00907, EC 2.6.1.18). Catalysed by beta-alanine--pyruvate transaminase: BC1001_4276.
* beta-Alanine <=> 3-Oxopropanoate. beta-Alanine + 2-Oxoglutarate <=> 3-Oxopropanoate + L-Glutamate (R00908, EC 2.6.1.19). Catalysed by 4-aminobutyrate aminotransferase: BC1001_4151.
* Acetyl-CoA => Malonyl-CoA. ATP + Acetyl-CoA + HCO3- <=> ADP + Orthophosphate + Malonyl-CoA (R00742, EC 6.4.1.2). Catalysed by acetyl-CoA carboxylase, biotin carboxylase subunit: BC1001_3066; acetyl-CoA carboxylase carboxyl transferase subunit alpha: BC1001_2222; acetyl-CoA carboxylase carboxyl transferase subunit beta: BC1001_4907; acetyl-CoA carboxylase biotin carboxyl carrier protein: BC1001_3065.
* (S)-Methylmalonate semialdehyde => Propanoyl-CoA. (S)-Methylmalonate semialdehyde + CoA + NAD+ <=> Propanoyl-CoA + CO2 + NADH + H+ (R00935, EC 1.2.1.27). Catalysed by malonate-semialdehyde dehydrogenase (acetylating) / methylmalonate-semialdehyde dehydrogenase: BC1001_3543, BC1001_3823, BC1001_5340.
* Succinate <=> Succinyl-CoA. ATP + Succinate + CoA <=> ADP + Orthophosphate + Succinyl-CoA (R00405, EC 6.2.1.5). Catalysed by succinyl-CoA synthetase alpha subunit: BC1001_2939; succinyl-CoA synthetase beta subunit: BC1001_2940.
* Glycerone phosphate => Methylglyoxal. Glycerone phosphate <=> Methylglyoxal + Orthophosphate (R01016, EC 4.2.3.3). Catalysed by methylglyoxal synthase: BC1001_1043.

## Modules complete in this genome
* Methylcitrate cycle (M00982)
